# De Novo Triacylglycerol Biosynthesis TG(20:0/16:0/10:0) (SMP0100973, PW102013)

Organism: Mus musculus
Category: Metabolic

## Summary
A triglyceride (TG, triacylglycerol, TAG, or triacylglyceride) is an ester derived from glycerol and three fatty acids. Triglycerides are the main constituents of body fat in humans and other animals, as well as vegetable fat. They are also present in the blood to enable the bidirectional transference of adipose fat and blood glucose from the liver, and are a major component of human skin oils (Wikipedia). De novo biosynthesis of triglycerides is also known as the phosphatidic acid pathway, and it is mainly associated with the liver and adipose tissue. All membrane-localized enzymes are coloured dark green in the image. First, dihydroxyacetone phosphate (or glycerone phosphate) from glycolysis is used by the cytosolic enzyme glycerol-3-phosphate dehydrogenase [NAD(+)] to synthesize sn-glycerol 3-phosphate. Second, the mitochondrial outer membrane enzyme glycerol-3-phosphate acyltransferase esterifies an acyl-group to the sn-1 position of sn-glycerol 3-phosphate to form 1-acyl-sn-glycerol 3-phosphate (lysophosphatidic acid or LPA). The next three steps are localized to the endoplasmic reticulum membrane. The enzyme 1-acyl-sn-glycerol-3-phosphate acyltransferase converts LPA into phosphatidic acid (1,2-diacyl-sn-glycerol 3-phosphate) by esterifying an acyl-group to the sn-2 position of the glycerol backbone. Next, magnesium-dependent phosphatidate phosphatase catalyzes the conversion of phosphatidic acid into diacylglycerol. Last, the enzyme diacylglycerol O-acyltransferase synthesizes triacylglycerol from diacylglycerol and a fatty acyl-CoA.

## Reactions and transport
1. NADH + Dihydroxyacetone phosphate + Hydrogen Ion => NAD + Glycerol 3-phosphate; enzyme: Glycerol-3-phosphate dehydrogenase [NAD(+)], cytoplasmic (Gpd1)
2. Eicosanoyl-CoA + Glycerol 3-phosphate => Coenzyme A + LPA(20:0/0:0); enzyme: Glycerol-3-phosphate acyltransferase 1, mitochondrial (Gpam)
3. Transport: LPA(20:0/0:0) [Mitochondrial Outer Membrane] => LPA(20:0/0:0) [Endoplasmic Reticulum Membrane]
4. LPA(20:0/0:0) + Palmityl-CoA => Coenzyme A + PA(20:0/16:0); enzyme: 1-acyl-sn-glycerol-3-phosphate acyltransferase beta (Agpat2)
5. Water + PA(20:0/16:0) => DG(20:0/16:0/0:0) + Phosphate; enzyme: Phosphatidate phosphatase LPIN1 (Lpin1)
6. DG(20:0/16:0/0:0) + Decanoyl-CoA => Coenzyme A + TG(20:0/16:0/10:0); enzyme: Diacylglycerol O-acyltransferase 1 (Dgat1)

## Linked pathways
Glycolysis via Dihydroxyacetone phosphate

## Proteins
Diacylglycerol O-acyltransferase 1 (Dgat1, Q9Z2A7); Glycerol-3-phosphate acyltransferase 1, mitochondrial (Gpam, Q61586); Phosphatidate phosphatase LPIN1 (Lpin1, Q91ZP3); 1-acyl-sn-glycerol-3-phosphate acyltransferase beta (Agpat2, Q8K3K7); Glycerol-3-phosphate dehydrogenase [NAD(+)], cytoplasmic (Gpd1, P13707)

## Metabolites
Coenzyme A; DG(20:0/16:0/0:0); Decanoyl-CoA; Dihydroxyacetone phosphate; Eicosanoyl-CoA; Glycerol 3-phosphate; Hydrogen Ion; LPA(20:0/0:0); NAD; NADH; PA(20:0/16:0); Palmityl-CoA; Phosphate; TG(20:0/16:0/10:0); Water